Cell wall biosynthesis in Bifidobacterium longum
Subsystem of Bifidobacterium longum longum JDM301 (cgj-tang/MAMBO_MCMC_run), a genome-scale metabolic model of Bifidobacterium longum. It holds 13 reactions and 3 genes.
The model file names no subsystems; reactions are grouped by the subsystem or pathway that their identifiers have in BiGG, VMH, KEGG or MetaCyc, so a group may be only a fragment of its pathway.

1. Peptidoglycan subunit synthesis
   Peptidoglycan polymer (n-1 subunits) + H+ + Undecaprenyl-diphospho-N-acetylmuramoyl-(N-acetylglucosamine)-L-ala-D-glu-meso-2,6-diaminopimeloyl-D-ala-D-ala -> Peptidoglycan polymer (n subunits) + CO2 + Undecaprenyl diphosphate  (cytosol)
   Genes: 759350.9.peg.161 [g325]

2. myristoyl-lipoteichoic acid synthesis (n=24), linked, N-acetylglucosamine substituted, EC 2.7.8.-
   Myristoyllipoteichoic acid (n=24), linked, unsubstituted + 24 UDP-N-acetyl-alpha-D-glucosamine(2-) <-> 24 H+ + Myristoyllipoteichoic acid (n=24), linked, N-acetyl-D-glucosamine + 24 UDP  (cytosol)
   Genes: 759350.9.peg.1632 [g21]

3. palmitoyl-lipoteichoic acid synthesis (n=24), linked, N-acetylglucosamine substituted, EC 2.7.8.-
   Palmitoyllipoteichoic acid (n=24), linked, unsubstituted + 24 UDP-N-acetyl-alpha-D-glucosamine(2-) <-> 24 H+ + Palmitoyllipoteichoic acid (n=24), linked, N-acetyl-D-glucosamine + 24 UDP  (cytosol)
   Genes: 759350.9.peg.1632 [g21]

4. stearoyl-lipoteichoic acid synthesis (n=24), linked, N-acetylglucosamine substituted, EC 2.7.8.-
   Stearoyllipoteichoic acid (n=24), linked, unsubstituted + 24 UDP-N-acetyl-alpha-D-glucosamine(2-) <-> 24 H+ + Stearoyllipoteichoic acid (n=24), linked, N-acetyl-D-glucosamine + 24 UDP  (cytosol)
   Genes: 759350.9.peg.1632 [g21]

5. anteisopentadecanoyl-lipoteichoic acid synthesis (n=24), linked, N-acetylglucosamine substituted, EC 2.7.8.-
   Anteisopentadecanoyllipoteichoic acid (n=24), linked, unsubstituted + 24 UDP-N-acetyl-alpha-D-glucosamine(2-) <-> Anteisopentadecanoyllipoteichoic acid (n=24), linked, N-acetyl-D-glucosamine + 24 H+ + 24 UDP  (cytosol)
   Genes: 759350.9.peg.1632 [g21]

6. anteisoheptadecanoyl-lipoteichoic acid synthesis (n=24), linked, N-acetylglucosamine substituted, EC 2.7.8.-
   Anteisoheptadecanoyllipoteichoic acid (n=24), linked, unsubstituted + 24 UDP-N-acetyl-alpha-D-glucosamine(2-) <-> Anteisoheptadecanoyllipoteichoic acid (n=24), linked, N-acetyl-D-glucosamine + 24 H+ + 24 UDP  (cytosol)
   Genes: 759350.9.peg.1632 [g21]

7. isotetradecanoyl-lipoteichoic acid synthesis (n=24), linked, N-acetylglucosamine substituted, EC 2.7.8.-
   Isotetradecanoyllipoteichoic acid (n=24), linked, unsubstituted + 24 UDP-N-acetyl-alpha-D-glucosamine(2-) <-> 24 H+ + Isotetradecanoyllipoteichoic acid (n=24), linked, N-acetyl-D-glucosamine + 24 UDP  (cytosol)
   Genes: 759350.9.peg.1632 [g21]

8. isopentadecanoyl-lipoteichoic acid synthesis (n=24), linked, N-acetylglucosamine substituted, EC 2.7.8.-
   Isopentadecanoyllipoteichoic acid (n=24), linked, unsubstituted + 24 UDP-N-acetyl-alpha-D-glucosamine(2-) <-> 24 H+ + Isopentadecanoyllipoteichoic acid (n=24), linked, N-acetyl-D-glucosamine + 24 UDP  (cytosol)
   Genes: 759350.9.peg.1632 [g21]

9. isohexadecanoyl-lipoteichoic acid synthesis (n=24), linked, N-acetylglucosamine substituted, EC 2.7.8.-
   Isohexadecanoyllipoteichoic acid (n=24), linked, unsubstituted + 24 UDP-N-acetyl-alpha-D-glucosamine(2-) <-> 24 H+ + Isohexadecanoyllipoteichoic acid (n=24), linked, N-acetyl-D-glucosamine + 24 UDP  (cytosol)
   Genes: 759350.9.peg.1632 [g21]

10. isoheptadecanoyl-lipoteichoic acid synthesis (n=24), linked, N-acetylglucosamine substituted, EC 2.7.8.-
   Isoheptadecanoyllipoteichoic acid (n=24), linked, unsubstituted + 24 UDP-N-acetyl-alpha-D-glucosamine(2-) <-> 24 H+ + Isoheptadecanoyllipoteichoic acid (n=24), linked, N-acetyl-D-glucosamine + 24 UDP  (cytosol)
   Genes: 759350.9.peg.1632 [g21]

11. Teichoic acid D-alanine substituted export
   Peptidoglycan polymer (n-1 subunits) + Prenol-45n teichoic acid-alanine substituted <-> glycerol teichoic acid (n=45), linked, D-ala substituted + Undecaprenyl phosphate  (cytosol)
   Genes: 759350.9.peg.1941 [g394]

12. Teichoic acid glucose substituted export
   Peptidoglycan polymer (n-1 subunits) + Prenol-45n teichoic acid-glucose substituted <-> glycerol teichoic acid (n=45), linked, glucose substituted + Undecaprenyl phosphate  (cytosol)
   Genes: 759350.9.peg.1941 [g394]

13. Teichoic acid unsubstituted export
   Peptidoglycan polymer (n-1 subunits) + Prenol-45n teichoic acid <-> glycerol teichoic acid (n=45), linked, unsubstituted + Undecaprenyl phosphate  (cytosol)
   Genes: 759350.9.peg.1941 [g394]